SRR22360830_bin.22 (ParkinsonLab/Chicken_microbiome): PWY-8440
Organism: an organism or community that the file does not name
7 reactions and 2 genes.
The model file names no subsystems; reactions are grouped by the subsystem or pathway that their identifiers have in BiGG, VMH, KEGG or MetaCyc, so a group may be only a fragment of its pathway.

- NAD + 1,2-Ethanediol ⇌ H+ + NADH + Glycolaldehyde in the cytosol. 1,2-Ethanediol:NAD+ oxidoreductase (EC 1.1.1.77), encoded by k141_3613_2393_1254.
- Phosphate + Deoxyguanosine ⇌ deoxyribose-1-phosphate + Guanine in the cytosol. Deoxyguanosine:orthophosphate ribosyltransferase (EC 2.4.2.2, 2.4.2.4), encoded by k141_56294_12759_13937.
- Phosphate + Deoxyuridine ⇌ deoxyribose-1-phosphate + Uracil in the cytosol. deoxyuridine:orthophosphate 2-deoxy-D-ribosyltransferase (EC 2.4.2.2, 2.4.2.4), encoded by k141_56294_12759_13937.
- Phosphate + Deoxyinosine ⇌ deoxyribose-1-phosphate + HYXN in the cytosol. Deoxyinosine:orthophosphate ribosyltransferase (EC 2.4.2.2, 2.4.2.4), encoded by k141_56294_12759_13937.
- NAD + 1,2-Propanediol ⇌ H+ + NADH + L-Lactaldehyde in the cytosol. Propane-1,2-diol:NAD+ oxidoreductase (EC 1.1.1.77), encoded by k141_3613_2393_1254.
- NAD + (2S)-propane-1,2-diol ⇌ H+ + NADH + L-Lactaldehyde in the cytosol. (S)-Propane-1,2-diol:NAD+ oxidoreductase (EC 1.1.1.77), encoded by k141_3613_2393_1254.
- NAD + (R)-1,2-Propanediol ⇌ H+ + NADH + D-Lactaldehyde in the cytosol. (R)-Propane-1,2-diol:NAD+ oxidoreductase (EC 1.1.1.77), encoded by k141_3613_2393_1254.

Genes: k141_3613_2393_1254, k141_56294_12759_13937